A KEGG organism pathway
Organism: Ochrobactrum sp. BTU1 (Prokaryotes > Bacteria > Alphaproteobacteria > Ochrobactrum)
Projected from a reference pathway through KEGG orthologs, so not all of it need apply to this organism.
Only part of this genome's gene assignments is listed here.

Interactions and regulation (reference wiring, genes placed by orthology)
Nitrogen is linked to ptsN (relation type not given).
D-Sorbitol is linked to KMS41_13640 [srlB] (relation type not given).
KMS41_13640 [srlB] is linked to Sorbitol 6-phosphate (relation type not given).

Genes
KMS41_13640: PTS cellobiose transporter subunit IIB [K02781; EC 2.7.1.198]
ptsN (KMS41_00800): nitrogen PTS system EIIA component [K02806; EC 2.7.1.-]
ptsP (KMS41_13635): phosphoenolpyruvate-protein phosphotransferase (PTS system enzyme I) [K08483; EC 2.7.3.9]
ptsP (KMS41_09900): phosphotransferase system, enzyme I, PtsP [K08484; EC 2.7.3.9]

This pathway is Phosphotransferase system (PTS) - Ochrobactrum sp. BTU1.
KEGG pathway occ02060
Class: Environmental Information Processing > Membrane transport

The phosphoenolpyruvate (PEP)-dependent phosphotransferase system (PTS) is a major mechanism used by bacteria for uptake of carbohydrates, particularly hexoses, hexitols, and disaccharides, where the source of energy is from PEP. The PTS consists of two general components, enzyme I (EI) and histidine phosphocarrier protein (HPr), and of membrane-bound sugar specific permeases (enzymes II). Each enzyme II (EII) complex consists of one or two hydrophobic integral membrane domains (domains C and D) and two hydrophilic domains (domains A and B). EII complexes may exist as distinct proteins or as a single multidomain protein. The PTS catalyzes the uptake of carbohydrates and their conversion into their respective phosphoesters during transport. There are four successive phosphoryl transfers in the PTS. Initial autophosphorylation of EI, using PEP as a substrate, is followed by transfer of the phosphoryl group from EI to HPr. EIIA catalyzes the self-phosphoryl transfer from HPr after which the phosphoryl group is transferred to histidine or cysteine residues of EIIB. The sugar is transported through the membrane-bound EIIC and is phosphorylated by the appropriate sugar-specific EIIB.
